One subsystem of SRR9275397.asm1 (Gibbons-Lab/2021_microbiome_course_data), a genome-scale metabolic model of an organism or community that the file does not name: 191 reactions and 72 genes (part 1 of 2).
The model file names no subsystems; reactions are grouped by the subsystem or pathway that their identifiers have in BiGG, VMH, KEGG or MetaCyc, so a group may be only a fragment of its pathway.

- 1,2-Diacyl-sn-glycerol (didodecanoyl, n-C12:0) [periplasm] → 1,2-Diacyl-sn-glycerol (didodecanoyl, n-C12:0) [cytosol]. 1,2 diacylglycerol transport via flipping (periplasm to cytoplasm, n-C12:0), no gene assigned. MetaNetX MNXR94675.
- 1,2-Diacyl-sn-glycerol (ditetradecanoyl, n-C14:0) [periplasm] → 1,2-Diacyl-sn-glycerol (ditetradecanoyl, n-C14:0) [cytosol]. 1,2 diacylglycerol transport via flipping (periplasm to cytoplasm, n-C14:0), no gene assigned. MetaNetX MNXR94676.
- 1,2-Diacyl-sn-glycerol (ditetradec-7-enoyl, n-C14:1) [periplasm] → 1,2-Diacyl-sn-glycerol (ditetradec-7-enoyl, n-C14:1) [cytosol]. 1,2 diacylglycerol transport via flipping (periplasm to cytoplasm, n-C14:1), no gene assigned. MetaNetX MNXR94677.
- 1,2-Diacyl-sn-glycerol (dihexadecanoyl, n-C16:0) [periplasm] → 1,2-Diacyl-sn-glycerol (dihexadecanoyl, n-C16:0) [cytosol]. 1,2 diacylglycerol transport via flipping (periplasm to cytoplasm, n-C16:0), no gene assigned. MetaNetX MNXR94678.
- 1,2-Diacyl-sn-glycerol (dihexadec-9-enoyl, n-C16:1) [periplasm] → 1,2-Diacyl-sn-glycerol (dihexadec-9-enoyl, n-C16:1) [cytosol]. 1,2 diacylglycerol transport via flipping (periplasm to cytoplasm, n-C16:1), no gene assigned. MetaNetX MNXR94679.
- 1,2-Diacyl-sn-glycerol (dioctadecanoyl, n-C18:0) [periplasm] → 1,2-Diacyl-sn-glycerol (dioctadecanoyl, n-C18:0) [cytosol]. 1,2 diacylglycerol transport via flipping (periplasm to cytoplasm, n-C18:0), no gene assigned. MetaNetX MNXR94680.
- 1,2-Diacyl-sn-glycerol (dioctadec-11-enoyl, n-C18:1) [periplasm] → 1,2-Diacyl-sn-glycerol (dioctadec-11-enoyl, n-C18:1) [cytosol]. 1,2 diacylglycerol transport via flipping (periplasm to cytoplasm, n-C18:1), no gene assigned. MetaNetX MNXR94681.
- 2,5-diketo-D-gluconate [periplasm] + H+ [periplasm] → 2,5-diketo-D-gluconate [cytosol] + H+ [cytosol]. 2 5 diketo D gluconate transport via proton symport  reversible  periplasm, no gene assigned.
- 2-tetradec-7-enoyl-sn-glycerol 3-phosphate [periplasm] → 2-tetradec-7-enoyl-sn-glycerol 3-phosphate [cytosol]. 2-Acyl-sn-glycero-3-phosphatidate (n-C14:1) transporter via facilitated diffusion (periplasm), no gene assigned. MetaNetX MNXR94745.
- 2-Acyl-sn-glycero-3-phosphoethanolamine (n-C12:0) [periplasm] → 2-Acyl-sn-glycero-3-phosphoethanolamine (n-C12:0) [cytosol]. 2-Acyl-sn-glycero-3-phosphoethanolamine (n-C12:0) transporter via facilitated diffusion (periplasm), no gene assigned. MetaNetX MNXR94750.
- 2-Acyl-sn-glycero-3-phosphoethanolamine (n-C14:0) [periplasm] → 2-Acyl-sn-glycero-3-phosphoethanolamine (n-C14:0) [cytosol]. 2-Acyl-sn-glycero-3-phosphoethanolamine (n-C14:0) transporter via facilitated diffusion (periplasm), no gene assigned. MetaNetX MNXR94751.
- 2-Acyl-sn-glycero-3-phosphoethanolamine (n-C14:1) [periplasm] → 2-Acyl-sn-glycero-3-phosphoethanolamine (n-C14:1) [cytosol]. 2-Acyl-sn-glycero-3-phosphoethanolamine (n-C14:1) transporter via facilitated diffusion (periplasm), no gene assigned. MetaNetX MNXR94752.
- 2-Acyl-sn-glycero-3-phosphoethanolamine (n-C16:0) [periplasm] → 2-Acyl-sn-glycero-3-phosphoethanolamine (n-C16:0) [cytosol]. 2-Acyl-sn-glycero-3-phosphoethanolamine (n-C16:0) transporter via facilitated diffusion (periplasm), no gene assigned. MetaNetX MNXR94753.
- 2-Acyl-sn-glycero-3-phosphoethanolamine (n-C16:1) [periplasm] → 2-Acyl-sn-glycero-3-phosphoethanolamine (n-C16:1) [cytosol]. 2-Acyl-sn-glycero-3-phosphoethanolamine (n-C16:1) transporter via facilitated diffusion (periplasm), no gene assigned. MetaNetX MNXR94754.
- 2-Acyl-sn-glycero-3-phosphoethanolamine (n-C18:0) [periplasm] → 2-Acyl-sn-glycero-3-phosphoethanolamine (n-C18:0) [cytosol]. 2-Acyl-sn-glycero-3-phosphoethanolamine (n-C18:0) transporter via facilitated diffusion (periplasm), no gene assigned. MetaNetX MNXR94755.
- 2-Acyl-sn-glycero-3-phosphoethanolamine (n-C18:1) [periplasm] → 2-Acyl-sn-glycero-3-phosphoethanolamine (n-C18:1) [cytosol]. 2-Acyl-sn-glycero-3-phosphoethanolamine (n-C18:1) transporter via facilitated diffusion (periplasm), no gene assigned. MetaNetX MNXR94756.
- 3-Methylbutanoic acid [periplasm] + Sodium [periplasm] → 3-Methylbutanoic acid [cytosol] + Sodium [cytosol]. Na+/Isovalerate symport (periplasm), no gene assigned. MetaNetX MNXR94917.
- 4-Hydroxybenzoate [cytosol] + H+ [periplasm] → 4-Hydroxybenzoate [periplasm] + H+ [cytosol]. 4-hydroxybenzoate transport out via antiporter, encoded by k141_64_57.
- Acetaldehyde [periplasm] ⇌ Acetaldehyde [cytosol]. Acetaldehyde reversible transport (periplasm), spontaneous (no gene). MetaNetX MNXR95212.
- N-Acetyl-D-glucosamine [periplasm] + Phosphoenolpyruvate [cytosol] → N-Acetyl-D-glucosamine 6-phosphate [cytosol] + Pyruvate [cytosol]. N-Acetyl-D-glucosamine transport via PEP:Pyr PTS  (periplasm), encoded by k141_139_54. MetaNetX MNXR95253.
- Acetate [periplasm] + Sodium [periplasm] → Acetate [cytosol] + Sodium [cytosol]. Na+/Acetate symport (periplasm), no gene assigned. MetaNetX MNXR95430.
- Adenine [periplasm] + H+ [periplasm] → Adenine [cytosol] + H+ [cytosol]. Adenine transport via proton symport (reversible) (periplasm), encoded by k141_147_68. Rhea 28719, 28720; MetaNetX MNXR95446.
- Adenosine [periplasm] + H+ [periplasm] → Adenosine [cytosol] + H+ [cytosol]. Adenosine transport in via proton symport (periplasm), encoded by k141_116_22. Rhea 29987, 29988; MetaNetX MNXR95461.
- 2-Aminoethylphosphonate [periplasm] + ATP [cytosol] + H2O [cytosol] → 2-Aminoethylphosphonate [cytosol] + ADP [cytosol] + H+ [cytosol] + Phosphate [cytosol]. AEP transport via ABC system periplasm, encoded by k141_87_6. Rhea 32775, 32776; MetaNetX MNXR95498.
- Ampicillin [periplasm] → Ampicillin [cytosol]. Ampicilin transport  periplasm, no gene assigned.
- L-Arabinose [periplasm] + ATP [cytosol] + H2O [cytosol] → ADP [cytosol] + L-Arabinose [cytosol] + H+ [cytosol] + Phosphate [cytosol]. L-arabinose transport via ABC system (periplasm) (EC 3.6.3.17), encoded by k141_108_134. MetaNetX MNXR95935.
- L-Arabinose [periplasm] + H+ [periplasm] → L-Arabinose [cytosol] + H+ [cytosol]. L-arabinose transport via proton symport (periplasm), encoded by k141_17_47. MetaNetX MNXR95936.
- Agmatine [cytosol] + L-Arginine [periplasm] ⇌ Agmatine [periplasm] + L-Arginine [cytosol]. Arginine/agmatine antiport (periplasm), no gene assigned. Rhea 29651, 29652; MetaNetX MNXR95938.
- L-Arginine [periplasm] + ATP [cytosol] + H2O [cytosol] → ADP [cytosol] + L-Arginine [cytosol] + H+ [cytosol] + Phosphate [cytosol]. L-arginine transport via ABC system (periplasm) (EC 3.6.3.21), encoded by k141_108_12 or k141_116_26 or k141_87_6. Rhea 29879, 29880; MetaNetX MNXR95952.
- Arsenate [periplasm] + H+ [periplasm] → Arsenate [cytosol] + H+ [cytosol]. Arsenate reversible transport via symport (periplasm), encoded by k141_140_91. MetaNetX MNXR96074.
- L-Aspartate [periplasm] + ATP [cytosol] + H2O [cytosol] → ADP [cytosol] + L-Aspartate [cytosol] + H+ [cytosol] + Phosphate [cytosol]. L-aspartate transport via ABC system (periplasm) (EC 3.6.3.21), encoded by k141_108_12 or k141_26_102 or k141_87_6. Rhea 29039, 29040; MetaNetX MNXR96103.
- L-Aspartate [periplasm] ⇌ L-Aspartate [cytosol]. L-aspartate uptake via facillitated diffusion, encoded by k141_78_37.
- L-Aspartate [periplasm] + Succinate [cytosol] ⇌ L-Aspartate [cytosol] + Succinate [periplasm]. Succinate:aspartate antiporter (periplasm), encoded by k141_140_171. Rhea 29343, 29344; MetaNetX MNXR104611.
- Succinate [periplasm] ⇌ Succinate [cytosol]. Succinate transport via diffusion in (periplasm), encoded by k141_78_37.
- Fumarate [periplasm] + Succinate [cytosol] ⇌ Fumarate [cytosol] + Succinate [periplasm]. Succinate:fumarate antiporter (periplasm), encoded by k141_140_171. Rhea 29323, 29324; MetaNetX MNXR104633.
- Fumarate [periplasm] ⇌ Fumarate [cytosol]. Fumarate transport via diffusion in (periplasm), encoded by k141_78_37.
- 3 H+ [periplasm] + Succinate [periplasm] → 3 H+ [cytosol] + Succinate [cytosol]. Succintate transport via proton symport (3 H) (periplasm), encoded by k141_140_171. MetaNetX MNXR104621.
- L-Malate [periplasm] + Succinate [cytosol] ⇌ L-Malate [cytosol] + Succinate [periplasm]. Succinate:malate antiporter (periplasm), encoded by k141_140_171. Rhea 29327, 29328; MetaNetX MNXR97456.
- Succinate [cytosol] + D-tartrate [periplasm] ⇌ Succinate [periplasm] + D-tartrate [cytosol]. Succinate:D-tartrate antiporter (periplasm), encoded by k141_140_171. Rhea 34763, 34764; MetaNetX MNXR104642.
- D-tartrate [periplasm] ⇌ D-tartrate [cytosol]. D Tartrate facilitated transport periplasm, encoded by k141_87_26. Rhea 35199, 35200; MetaNetX MNXR104722.
- L-Aspartate [periplasm] + 3 H+ [periplasm] → L-Aspartate [cytosol] + 3 H+ [cytosol]. L-asparate transport via proton symport (3 H) (periplasm), encoded by k141_140_171. MetaNetX MNXR96105.
- Butyrate (n-C4:0) [periplasm] + Sodium [periplasm] → Butyrate (n-C4:0) [cytosol] + Sodium [cytosol]. Butyrate transport via sodium symport (periplasm), no gene assigned. MetaNetX MNXR96354.
- Benzoate [periplasm] + H+ [periplasm] → Benzoate [cytosol] + H+ [cytosol]. Benzoate transport in via proton symport (periplasm), no gene assigned. MetaNetX MNXR96371.
- ATP [cytosol] + Calcium [periplasm] + H2O [cytosol] → ADP [cytosol] + Calcium [cytosol] + H+ [cytosol] + Phosphate [cytosol]. Calcium transport via ABC system (periplasm) (EC 3.6.3.8), encoded by k141_35_120. Rhea 18105, 18106; MetaNetX MNXR96434.
- ATP [cytosol] + Choline [periplasm] + H2O [cytosol] → ADP [cytosol] + Choline [cytosol] + H+ [cytosol] + Phosphate [cytosol]. Choline transport via ABC system (periplasm), encoded by k141_26_42 or (k141_26_42 and k141_26_43). Rhea 38715, 38716; MetaNetX MNXR96691.
- Chloramphenicol [periplasm] → Chloramphenicol [cytosol]. Chloramphenicol transport via diffusion  periplasm to cytosol, no gene assigned.
- CO2 [periplasm] ⇌ CO2 [cytosol]. CO2 transporter via diffusion (periplasm), spontaneous (no gene). MetaNetX MNXR96810.
- ATP [cytosol] + Crotonobetaine [periplasm] + H2O [cytosol] → ADP [cytosol] + Crotonobetaine [cytosol] + H+ [cytosol] + Phosphate [cytosol]. Crotonobetaine transport via ABC system (periplasm), encoded by k141_26_42 and k141_26_43. MetaNetX MNXR96938.
- Crotonobetaine [periplasm] + H+ [periplasm] ⇌ Crotonobetaine [cytosol] + H+ [cytosol]. Cronobetaine outward transport (H+ antiport), no gene assigned. MetaNetX MNXR96939.
- ATP [cytosol] + Copper [periplasm] + H2O [cytosol] → ADP [cytosol] + Copper [cytosol] + H+ [cytosol] + Phosphate [cytosol]. Copper transport via ABC system (periplasm) (EC 3.6.3.4), encoded by k141_37_71 or k141_78_74. Rhea 10376, 10377; MetaNetX MNXR96952.
- Cytidine [periplasm] + H+ [periplasm] → Cytidine [cytosol] + H+ [cytosol]. Cytidine transport in via proton symport (periplasm), encoded by k141_116_22. Rhea 29983, 29984; MetaNetX MNXR97044.
- Carbon monoxide [periplasm] ⇌ Carbon monoxide [cytosol]. Co transport via diffusion (periplasm to cytosol), spontaneous (no gene). MetaNetX MNXR96863.
- Deoxyadenosine [periplasm] + H+ [periplasm] → Deoxyadenosine [cytosol] + H+ [cytosol]. Deoxyadenosine transport in via proton symport (periplasm), encoded by k141_116_22. Rhea 29979, 29980; MetaNetX MNXR97080.
- D-Alanine [periplasm] + ATP [cytosol] + H2O [cytosol] → ADP [cytosol] + D-Alanine [cytosol] + H+ [cytosol] + Phosphate [cytosol]. D-alanine transport via ABC peptide transporter, encoded by k141_90_11.
- Deoxycytidine [periplasm] + H+ [periplasm] → Deoxycytidine [cytosol] + H+ [cytosol]. Deoxycytidine transport in via proton symport (periplasm), encoded by k141_116_22. Rhea 29975, 29976; MetaNetX MNXR97209.
- Deoxyguanosine [periplasm] + H+ [periplasm] → Deoxyguanosine [cytosol] + H+ [cytosol]. Deoxyguanosine transport in via proton symport (periplasm), encoded by k141_116_22. MetaNetX MNXR97325.
- Deoxyinosine [periplasm] + H+ [periplasm] → Deoxyinosine [cytosol] + H+ [cytosol]. Deoxyinosine transport in via proton symport (periplasm), encoded by k141_116_22. Rhea 29971, 29972; MetaNetX MNXR97465.
- Deoxyribose [periplasm] + H+ [periplasm] → Deoxyribose [cytosol] + H+ [cytosol]. Deoxy D ribose transport via proton symport periplasm, encoded by k141_55_31. MetaNetX MNXR97784.
- Deoxyuridine [periplasm] + H+ [periplasm] → Deoxyuridine [cytosol] + H+ [cytosol]. Deoxyuridine transport in via proton symport (periplasm), encoded by k141_116_22. Rhea 29967, 29968; MetaNetX MNXR97820.
- 1-deoxy-D-xylulose [periplasm] + H+ [periplasm] → 1-deoxy-D-xylulose [cytosol] + H+ [cytosol]. 1-deoxy-d-xyluose transport, no gene assigned. MetaNetX MNXR97834.
- H+ [periplasm] + D-Lactate [periplasm] → H+ [cytosol] + D-Lactate [cytosol]. D-lactate transport via proton symport (periplasm), encoded by k141_140_96. MetaNetX MNXR97838.
- Ethanolamine [periplasm] + H+ [periplasm] → Ethanolamine [cytosol] + H+ [cytosol]. Ethanolamine transport in via proton symport, encoded by k141_134_180. MetaNetX MNXR97975.
- Ethanol [periplasm] ⇌ Ethanol [cytosol]. Ethanol reversible transport via diffusion (periplasm), spontaneous (no gene). Rhea 35267, 35268; MetaNetX MNXR97980.
- ATP [cytosol] + CoA [cytosol] + H+ [periplasm] + Pentanoate [periplasm] → AMP [cytosol] + H+ [cytosol] + Diphosphate [cytosol] + Pentanoyl-CoA [cytosol]. Fatty-acid--CoA ligase (pentanoate / valerate transport via vectoral Co-A coupling), encoded by k141_140_104 or k141_89_9. MetaNetX MNXR99203.
- Formaldehyde [periplasm] ⇌ Formaldehyde [cytosol]. Formaldehyde transport via diffusion (periplasm), spontaneous (no gene). MetaNetX MNXR99238.
- Iron (Fe3+) [periplasm] + GTP [cytosol] + H2O [cytosol] → Iron (Fe3+) [cytosol] + GDP [cytosol] + H+ [cytosol] + Phosphate [cytosol]. Iron (III) transport via ABC system (GTP) (periplasm), encoded by k141_122_72. MetaNetX MNXR99513.
- ATP [cytosol] + Enterochelin [cytosol] + H2O [cytosol] → ADP [cytosol] + Enterochelin [periplasm] + H+ [cytosol] + Phosphate [cytosol]. Enterochelin transport2 via ABC system periplasm, encoded by k141_78_108. MetaNetX MNXR99542.
- D-Fructose [periplasm] + Phosphoenolpyruvate [cytosol] → D-Fructose 6-phosphate [cytosol] + Pyruvate [cytosol]. Fructose transport via PEP:Pyr PTS (f6p generating) (periplasm), encoded by k141_139_54. MetaNetX MNXR99662.
- D-Fructose [periplasm] + Phosphoenolpyruvate [cytosol] → D-Fructose 1-phosphate [cytosol] + Pyruvate [cytosol]. D-fructose transport via PEP:Pyr PTS (periplasm), encoded by k141_139_54. MetaNetX MNXR99661.
- L-Fucose [periplasm] + H+ [periplasm] → L-Fucose [cytosol] + H+ [cytosol]. L-fucose transport via proton symport (periplasm), encoded by k141_20_11. MetaNetX MNXR99703.
- Fumarate [periplasm] + 3 H+ [periplasm] → Fumarate [cytosol] + 3 H+ [cytosol]. Fumarate transport via proton symport (3 H) (periplasm), encoded by k141_140_171. MetaNetX MNXR99712.
- D-Galactarate [periplasm] + H+ [periplasm] → D-Galactarate [cytosol] + H+ [cytosol]. D-galactarte transport via proton symport, reversible (periplasm), encoded by k141_17_3. MetaNetX MNXR99962.
- ATP [cytosol] + D-Galactose [periplasm] + H2O [cytosol] → ADP [cytosol] + D-Galactose [cytosol] + H+ [cytosol] + Phosphate [cytosol]. D-galactose transport via ABC system (periplasm) (EC 3.6.3.17), encoded by k141_125_11. MetaNetX MNXR100023.
- ATP [cytosol] + D-Glucose [periplasm] + H2O [cytosol] → ADP [cytosol] + D-Glucose [cytosol] + H+ [cytosol] + Phosphate [cytosol]. D-glucose transport via ABC system (periplasm) (EC 3.6.3.17), encoded by k141_116_26 or k141_125_11. MetaNetX MNXR100236.
- D-Glucose [periplasm] + Phosphoenolpyruvate [cytosol] → D-Glucose 6-phosphate [cytosol] + Pyruvate [cytosol]. D-glucose transport via PEP:Pyr PTS (periplasm), encoded by k141_139_54. MetaNetX MNXR100237.
- D-Glucose [periplasm] + H+ [periplasm] → D-Glucose [cytosol] + H+ [cytosol]. D-glucose transport in via proton symport (periplasm), encoded by k141_17_47. MetaNetX MNXR100238.
- ATP [cytosol] + L-Glutamine [periplasm] + H2O [cytosol] → ADP [cytosol] + L-Glutamine [cytosol] + H+ [cytosol] + Phosphate [cytosol]. L-glutamine transport via ABC system (periplasm) (EC 3.6.3.21), encoded by k141_108_12 or k141_130_31. Rhea 29895, 29896; MetaNetX MNXR100258.
- 4-Aminobutanoate [cytosol] + L-Glutamate [periplasm] ⇌ 4-Aminobutanoate [periplasm] + L-Glutamate [cytosol]. 4-aminobutyrate/glutamate antiport (periplasm), encoded by k141_108_57. Rhea 28919, 28920; MetaNetX MNXR100276.
- ATP [cytosol] + L-Glutamate [periplasm] + H2O [cytosol] → ADP [cytosol] + L-Glutamate [cytosol] + H+ [cytosol] + Phosphate [cytosol]. L-glutamate transport via ABC system (periplasm) (EC 3.6.3.21), encoded by k141_108_12 or k141_26_102 or k141_87_6. Rhea 29035, 29036; MetaNetX MNXR100299.
- Glycolate [periplasm] + H+ [periplasm] → Glycolate [cytosol] + H+ [cytosol]. Glycolate transport via proton symport, reversible (periplasm), encoded by k141_140_96. Rhea 29411, 29412; MetaNetX MNXR100334.
- Glycerol [cytosol] ⇌ Glycerol [periplasm]. Glycerol transport via channel (periplasm), spontaneous (no gene). Rhea 29675, 29676; MetaNetX MNXR100343.
- ATP [cytosol] + Reduced glutathione [cytosol] + H2O [cytosol] → ADP [cytosol] + Reduced glutathione [periplasm] + H+ [cytosol] + Phosphate [cytosol]. Glutathione export via ABC system (cytoplasm to periplasm), encoded by k141_14_61 or k141_78_108 or (k141_14_61 and k141_59_22) or (k141_14_61 and k141_78_108). Rhea 29787, 29788; MetaNetX MNXR100447.
- Guanine [periplasm] + H+ [periplasm] → Guanine [cytosol] + H+ [cytosol]. Guanine transport in via proton symport (periplasm), encoded by k141_147_68. MetaNetX MNXR100466.
- Guanine [periplasm] ⇌ Guanine [cytosol]. Guanine transport via diffusion (periplasm), encoded by k141_147_68. MetaNetX MNXR100465.
- H2O [periplasm] ⇌ H2O [cytosol]. H2O transport via diffusion (periplasm), spontaneous (no gene). Rhea 29667, 29668; MetaNetX MNXR98641.
- Hydrogen [periplasm] ⇌ Hydrogen [cytosol]. Hydrogen transport diffusion (periplasm), spontaneous (no gene). MetaNetX MNXR100495.
- Mercury charged 2 [periplasm] → Mercury charged 2 [cytosol]. Mercury  Hg2  transport via diffusion  periplasm to cytoplasm, no gene assigned.
- ATP [cytosol] + H2O [cytosol] + L-Isoleucine [periplasm] → ADP [cytosol] + H+ [cytosol] + L-Isoleucine [cytosol] + Phosphate [cytosol]. L-isoleucine transport via ABC system (periplasm), encoded by k141_87_6 or k141_87_8 or k141_90_11 or (k141_108_134 and k141_87_8) or (k141_26_102 and k141_87_8). Rhea 29819, 29820; MetaNetX MNXR100821.
- H+ [periplasm] + Indole [periplasm] → H+ [cytosol] + Indole [cytosol]. Indole transport via proton symport, irreversible (periplasm), encoded by k141_46_15 or (k141_46_15 and k141_92_11). Rhea 29227, 29228; MetaNetX MNXR100835.
- L-alanine-L-glutamate [periplasm] + H+ [periplasm] → L-alanine-L-glutamate [cytosol] + H+ [cytosol]. L-alanyl-L-glutamate transport in via proton symport (periplasm), no gene assigned. Rhea 35131, 35132; MetaNetX MNXR101006.
- ATP [cytosol] + H2O [cytosol] + L-Leucine [periplasm] → ADP [cytosol] + H+ [cytosol] + L-Leucine [cytosol] + Phosphate [cytosol]. L-leucine transport via ABC system (periplasm), encoded by k141_87_6 or k141_87_8 or k141_90_11 or (k141_108_134 and k141_87_8) or (k141_26_102 and k141_87_8). Rhea 29807, 29808; MetaNetX MNXR101054.
- H+ [periplasm] + L-Lyxose [periplasm] → H+ [cytosol] + L-Lyxose [cytosol]. L-Lyxose transport via proton symport (periplasm), encoded by k141_89_32. MetaNetX MNXR101271.
- H+ [periplasm] + L-Lactate [periplasm] → H+ [cytosol] + L-Lactate [cytosol]. L-lactate reversible transport via proton symport (periplasm), encoded by k141_140_96. Rhea 29415, 29416; MetaNetX MNXR101277.
- 3 H+ [periplasm] + L-Malate [periplasm] → 3 H+ [cytosol] + L-Malate [cytosol]. Malate transport via proton symport (3 H) (periplasm), encoded by k141_140_171. MetaNetX MNXR101371.
- H+ [periplasm] + Melibiose [periplasm] → H+ [cytosol] + Melibiose [cytosol]. Melibiose transport in via symport (periplasm), encoded by k141_25_74. MetaNetX MNXR138587.
- Methanol [periplasm] ⇌ Methanol [cytosol]. Methanol reversible transport via diffusion (periplasm), spontaneous (no gene). Rhea 34871, 34872; MetaNetX MNXR101464.
- H+ [periplasm] + 1-O-methyl-Beta-D-glucuronate [periplasm] → H+ [cytosol] + 1-O-methyl-Beta-D-glucuronate [cytosol]. 1-O-methyl-Beta-D-glucuronate transport via proton symport (periplasm), encoded by k141_25_74.
- ATP [cytosol] + H2O [cytosol] + L-Methionine [periplasm] → ADP [cytosol] + H+ [cytosol] + L-Methionine [cytosol] + Phosphate [cytosol]. L-methionine transport via ABC system (periplasm), encoded by k141_130_22 or k141_50_23 or k141_60_10 or k141_87_6 or (k141_130_22 and k141_68_14) or (k141_60_10 and k141_68_14). Rhea 29779, 29780; MetaNetX MNXR101489.
- H+ [periplasm] + Magnesium [periplasm] → H+ [cytosol] + Magnesium [cytosol]. Magnesium transport in via proton symport (periplasm), encoded by k141_140_86. MetaNetX MNXR101553.
- M-Xylene [periplasm] ⇌ M-Xylene [cytosol]. Passive diffusion, no gene assigned. MetaNetX MNXR101794.
- Nitrogen [periplasm] ⇌ Nitrogen [cytosol]. Nitrogen exchange, diffusion (periplasm), no gene assigned. MetaNetX MNXR101799.
- H+ [periplasm] + Ammonium [cytosol] → H+ [cytosol] + Ammonium [periplasm]. Ammonia transport out via proton antiport, encoded by k141_140_127.
- ATP [cytosol] + H2O [cytosol] + Nitrate [periplasm] → ADP [cytosol] + H+ [cytosol] + Nitrate [cytosol] + Phosphate [cytosol]. Nitrate transport via ABC system (periplasm) (EC 3.6.3.26), encoded by k141_81_95 or k141_90_32. Rhea 13181, 13182; MetaNetX MNXR101991.
- ATP [cytosol] + H2O [cytosol] + Ornithine [periplasm] → ADP [cytosol] + H+ [cytosol] + Ornithine [cytosol] + Phosphate [cytosol]. Ornithine transport via ABC system (periplasm) (EC 3.6.3.21), encoded by k141_116_26 or k141_55_42. Rhea 29883, 29884; MetaNetX MNXR102222.
- ATP [cytosol] + H2O [cytosol] + 1,2-didodecanoyl-sn-glycerol 3-phosphate [cytosol] → ADP [cytosol] + H+ [cytosol] + 1,2-didodecanoyl-sn-glycerol 3-phosphate [periplasm] + Phosphate [cytosol]. Phosphatidate transport via ABC system (n-C12:0, periplasm), encoded by k141_78_108. MetaNetX MNXR102304.

Subsystem: Transport, Inner Membrane